A KEGG organism pathway
Organism: Rickettsia prowazekii BuV67-CWPP (Prokaryotes > Bacteria > Alphaproteobacteria > Rickettsia)
The steps and any description are KEGG's general ones. This genome's genes are matched to them by orthology.

Reaction sequence 1
Step 1: ADP => dADP. dADP + Thioredoxin disulfide + H2O <=> Thioredoxin + ADP (R02017, EC 1.17.4.1). Catalysed by ribonucleoside-diphosphate reductase alpha chain: MA1_02470; ribonucleoside-diphosphate reductase beta chain: nrdF (MA1_02465).
Step 2: dADP <=> dATP. ATP + dADP <=> ADP + dATP (R01137, EC 2.7.4.6). Catalysed by nucleoside-diphosphate kinase: ndk (MA1_00260).
Step 3: New starting compound: GDP => dGDP. dGDP + Thioredoxin disulfide + H2O <=> GDP + Thioredoxin (R02019, EC 1.17.4.1). Catalysed by ribonucleoside-diphosphate reductase alpha chain: MA1_02470; ribonucleoside-diphosphate reductase beta chain: nrdF.
Step 4: dGDP <=> dGTP. ATP + dGDP <=> ADP + dGTP (R01857, EC 2.7.4.6). Catalysed by nucleoside-diphosphate kinase: ndk.
Step 5: New starting compound: CDP => dCDP. dCDP + Thioredoxin disulfide + H2O <=> Thioredoxin + CDP (R02024, EC 1.17.4.1). Catalysed by ribonucleoside-diphosphate reductase alpha chain: MA1_02470; ribonucleoside-diphosphate reductase beta chain: nrdF.
Step 6: dCDP <=> dCTP. ATP + dCDP <=> ADP + dCTP (R02326, EC 2.7.4.6). Catalysed by nucleoside-diphosphate kinase: ndk.
Step 7: New starting compound: UDP <=> dUDP. dUDP + Thioredoxin disulfide + H2O <=> Thioredoxin + UDP (R02018, EC 1.17.4.1). Catalysed by ribonucleoside-diphosphate reductase alpha chain: MA1_02470; ribonucleoside-diphosphate reductase beta chain: nrdF.
Step 8: dUDP <=> dUTP. ATP + dUDP <=> ADP + dUTP (R02331, EC 2.7.4.6). Catalysed by nucleoside-diphosphate kinase: ndk.

Reaction sequence 2
Step 1: UDP <=> dUDP. Reaction R02018 (MA1_02470, nrdF), as in step 7 of reaction sequence 1.
Step 2: dUDP <=> dUTP. Reaction R02331 (ndk), as in step 8 of reaction sequence 1.
Step 3: dUTP => dUMP. dUTP + H2O <=> dUMP + Diphosphate (R02100, EC 3.6.1.23). Catalysed by dUTP diphosphatase: dut (MA1_01935).
Step 4: dUMP => dTMP. 5,10-Methylenetetrahydrofolate + dUMP + NADPH + H+ <=> Tetrahydrofolate + dTMP + NADP+ (R06613, EC 2.1.1.148). Catalysed by thymidylate synthase (FAD): thyX (MA1_01460).
Step 5: dTMP => dTDP. ATP + dTMP <=> ADP + dTDP (R02094, EC 2.7.4.9). Catalysed by dTMP kinase: tmk (MA1_03280).
Step 6: dTDP <=> dTTP. ATP + dTDP <=> ADP + dTTP (R02093, EC 2.7.4.6). Catalysed by nucleoside-diphosphate kinase: ndk.

Reaction sequence 3
Step 1: UMP <=> UDP. ATP + UMP <=> ADP + UDP (R00158, EC 2.7.4.22). Catalysed by uridylate kinase: pyrH (MA1_00750).
Step 2: UDP <=> UTP. ATP + UDP <=> ADP + UTP (R00156, EC 2.7.4.6). Catalysed by nucleoside-diphosphate kinase: ndk.
Step 3: UTP => CTP. ATP + UTP + Ammonia <=> ADP + Orthophosphate + CTP (R00571, EC 6.3.4.2). Catalysed by CTP synthase: pyrG (MA1_01840). Alternatively: ATP + UTP + L-Glutamine + H2O <=> ADP + Orthophosphate + CTP + L-Glutamate (R00573, EC 6.3.4.2). Catalysed by CTP synthase: pyrG.
Step 4: CTP <=> CDP. ATP + CDP <=> ADP + CTP (R00570, EC 2.7.4.6). Catalysed by nucleoside-diphosphate kinase: ndk.

Reaction sequence 4 (genes listed for only part of it)
Step 1: IMP => N6-(1,2-Dicarboxyethyl)-AMP. Reaction R01135. No gene is listed for this step.
Step 2: N6-(1,2-Dicarboxyethyl)-AMP => AMP. Reaction R01083. No gene is listed for this step.
Step 3: AMP <=> ADP. ATP + AMP <=> 2 ADP (R00127, EC 2.7.4.3). Catalysed by adenylate kinase: adk (MA1_03060).
Step 4: ADP <=> ATP. ATP + NDP <=> ADP + Nucleoside triphosphate (R00331, EC 2.7.4.6). Catalysed by nucleoside-diphosphate kinase: ndk.

Reaction sequence 5 (genes listed for only part of it)
Step 1: IMP => Xanthosine 5'-phosphate. Reaction R01130. No gene is listed for this step.
Step 2: Xanthosine 5'-phosphate => GMP. Reaction R01230 or R01231. No gene is listed for this step.
Step 3: GMP <=> GDP. ATP + GMP <=> ADP + GDP (R00332, EC 2.7.4.8). Catalysed by guanylate kinase: gmk (MA1_03705).
Step 4: GDP <=> GTP. ATP + GDP <=> ADP + GTP (R00330, EC 2.7.4.6). Catalysed by nucleoside-diphosphate kinase: ndk.

Further reactions
- Adenosine => Inosine. Adenosine + H2O <=> Inosine + Ammonia (R01560, EC 3.5.4.4). Catalysed by purine-nucleoside/S-methyl-5'-thioadenosine phosphorylase / adenosine deaminase: MA1_02385.
- Inosine <=> Hypoxanthine. Inosine + Orthophosphate <=> Hypoxanthine + alpha-D-Ribose 1-phosphate (R01863, EC 2.4.2.1). Catalysed by purine-nucleoside/S-methyl-5'-thioadenosine phosphorylase / adenosine deaminase: MA1_02385.
- Guanosine <=> Guanine. Guanosine + Orthophosphate <=> Guanine + alpha-D-Ribose 1-phosphate (R02147, EC 2.4.2.1). Catalysed by purine-nucleoside/S-methyl-5'-thioadenosine phosphorylase / adenosine deaminase: MA1_02385.
- dGTP => Deoxyguanosine. dGTP + H2O <=> Deoxyguanosine + Triphosphate (R01856, EC 3.1.5.1). Catalysed by dGTPase: MA1_00305.
- dGMP <=> dGDP. ATP + dGMP <=> ADP + dGDP (R02090, EC 2.7.4.8). Catalysed by guanylate kinase: gmk.
- CMP <=> CDP. ATP + CMP <=> ADP + CDP (R00512, EC 2.7.4.25). Catalysed by CMP/dCMP kinase: cmk (MA1_02505).
- dUMP => dUDP. ATP + dUMP <=> ADP + dUDP (R02098, EC 2.7.4.9). Catalysed by dTMP kinase: tmk.
- dCMP <=> dCDP. ATP + dCMP <=> ADP + dCDP (R01665, EC 2.7.4.25). Catalysed by CMP/dCMP kinase: cmk.
- dCTP => dUTP. dCTP + H2O <=> dUTP + Ammonia (R02325, EC 3.5.4.13). Catalysed by dCTP deaminase: dcd (MA1_00330).
- dTTP => dTMP. dTTP + H2O <=> dTMP + Diphosphate (R11323, EC 3.6.1.-). Catalysed by nucleoside triphosphate pyrophosphatase: MA1_03940.
- Adenosine <=> Adenine. Adenosine + Orthophosphate <=> Adenine + alpha-D-Ribose 1-phosphate (R01561, EC 2.4.2.1). Catalysed by purine-nucleoside/S-methyl-5'-thioadenosine phosphorylase / adenosine deaminase: MA1_02385.
- UTP => UMP. UTP + H2O <=> UMP + Diphosphate (R00662, EC 3.6.1.-). Catalysed by nucleoside triphosphate pyrophosphatase: MA1_03940.
- CTP => CMP. CTP + H2O <=> CMP + Diphosphate (R00515, EC 3.6.1.-). Catalysed by nucleoside triphosphate pyrophosphatase: MA1_03940.
- dIDP <=> dITP. ATP + dIDP <=> ADP + dITP (R03530, EC 2.7.4.6). Catalysed by nucleoside-diphosphate kinase: ndk.
- IDP <=> ITP. ATP + IDP <=> ADP + ITP (R00722, EC 2.7.4.6). Catalysed by nucleoside-diphosphate kinase: ndk.
- dAMP <=> dADP. ATP + dAMP <=> ADP + dADP (R01547, EC 2.7.4.3). Catalysed by adenylate kinase: adk.

Name of this pathway: Nucleotide metabolism - Rickettsia prowazekii BuV67-CWPP
KEGG pathway rpo01232
Class: Pathway map

Modules complete in this genome
- Pyrimidine ribonucleotide biosynthesis, UMP => UDP/UTP,CDP/CTP (M00052)
- Deoxyribonucleotide biosynthesis, ADP/GDP/CDP/UDP => dATP/dGTP/dCTP/dUTP (M00053)
- Pyrimidine deoxyribonucleotide biosynthesis, UDP => dTTP (M00938)
